Path2Models BMID000000141831: Ascorbate and aldarate metabolism
Organism: Saccharophagus degradans (strain 2-40 / ATCC 43961 / DSM 17024)
3 reactions and 4 genes.
The model assigns no subsystems; reactions are grouped by the KEGG pathway of their KEGG reaction, so a group may be only a fragment of its pathway. Arrows are two-way because the pipeline did not curate directions.

- D-xylulose 5-phosphate(2-) ⇌ L-ribulose 5-phosphate(2-) in the intracellular. L-ribulose-5-phosphate 4-epimerase (EC 5.1.3.4), encoded by SDE_RS04100 or MetaCyc_GI2M_778_MONOMER.
- H2O + UDP-D-glucose(2-) + 2 NAD(+) ⇌ 3 H(+) + 2 NADH(2-) + UDP-alpha-D-glucuronate(3-) in the intracellular. UDP-glucose:NAD+ 6-oxidoreductase (EC 1.1.1.22), encoded by SDE_RS11095.
- H2O + L-gulono-1,4-lactone ⇌ H(+) + L-gulonate in the intracellular. L-Gulono-1,4-lactone lactonohydrolase (EC 3.1.1.17, 3.1.1.25), encoded by MetaCyc_GI2M_3262_MONOMER.